AGORA2 Staphylococcus sciuri subsp sciuri DSM 20345, a genome-scale metabolic model of Staphylococcus sciuri subsp sciuri DSM 20345: subsystems with one or two reactions

Polycyclic aromatic hydrocarbon degradation
- 1-Hydroxy-2-naphthoate + 2 H+ + NADH + O2 -> 1,2-Naphthalenediol + CO2 + H2O + NAD+ in the cytosol. Salicylate hydroxylase (EC 1.14.13.1), encoded by Staphylococcus_sciuri_subsp_sciuri_DSM_20345__.RAST.CDS.702.
- H+ + NADH + O2 + Salicylic acid, o-Hydroxybenzoic acid -> Catechol + CO2 + H2O + NAD+ in the cytosol. salicylate,NADH:oxygen oxidoreductase (1-hydroxylating, decarboxylating) (EC 1.14.13.1), encoded by Staphylococcus_sciuri_subsp_sciuri_DSM_20345__.RAST.CDS.702.

Benzoate degradation
- 2-Hydroxymuconate <-> 4-Oxalocrotonate in the cytosol. 4-oxalocrotonate tautomerase (EC 5.3.2.6), encoded by Staphylococcus_sciuri_subsp_sciuri_DSM_20345__.RAST.CDS.2205.

Carbon fixation pathways in prokaryotes
- 3-hydroxypropanoyl-CoA(4-) <-> H2O + acryloyl-CoA(4-) in the cytosol. 3-Hydroxypropionyl-CoA hydro-lyase, encoded by Staphylococcus_sciuri_subsp_sciuri_DSM_20345__.RAST.CDS.1385.

Aminobenzoate degradation
- 4-nitrophenyl phosphate(2-) + H2O -> H+ + phosphate + 4-Hydroxynitrobenzene, p-Nitrophenol in the cytosol. 4-Nitrophenyl phosphate phosphohydrolase (EC 3.1.3.1, 3.1.3.2, 3.1.3.41), encoded by Staphylococcus_sciuri_subsp_sciuri_DSM_20345__.RAST.CDS.775.
- Benzamide + H2O -> benzoate + Ammonium in the cytosol. Acylamide aminohydrolase (EC 3.5.1.4), encoded by Staphylococcus_sciuri_subsp_sciuri_DSM_20345__.RAST.CDS.2628.

Methane metabolism
- formaldehyde + D-ribulose 5-phosphate(2-) <-> D-arabino-6-Phospho-hex-3-ulose in the cytosol. D-arabino-3-Hexulose 6-phosphate formaldehyde-lyase (EC 4.1.2.43), encoded by Staphylococcus_sciuri_subsp_sciuri_DSM_20345__.RAST.CDS.1868.
- D-arabino-6-Phospho-hex-3-ulose <-> D-Fructose 6-phosphate in the cytosol. 6-phospho-3-hexuloisomerase (EC 5.3.1.27), encoded by Staphylococcus_sciuri_subsp_sciuri_DSM_20345__.RAST.CDS.1869.

Glutathione metabolism
- L-cysteinylglycine + H2O -> L-cysteine + Glycine in the cytosol. Alanyl Aminopeptidase (Cys-Gly) (EC 3.4.11.1, 3.4.11.2, 3.4.11.23, 3.4.13.-, 3.4.13.18), encoded by Staphylococcus_sciuri_subsp_sciuri_DSM_20345__.RAST.CDS.2679 or Staphylococcus_sciuri_subsp_sciuri_DSM_20345__.RAST.CDS.2059 or Staphylococcus_sciuri_subsp_sciuri_DSM_20345__.RAST.CDS.297 or Staphylococcus_sciuri_subsp_sciuri_DSM_20345__.RAST.CDS.720.
- L-cysteinylglycine + L-glutamate -> Reduced glutathione + H2O in the cytosol. Gamma-glutamyltransferase (EC 2.3.2.2), no gene assigned.

Biotin metabolism
- Holocarboxylase (biotin covalent bound to Lys residue of apoC) + ATP + Bicarbonate -> ADP + Carboxybiotin-carboxyl-carrier protein + H+ + phosphate in the cytosol. biotin-carboxyl-carrier-protein:carbon-dioxide ligase (ADP-forming), encoded by (Staphylococcus_sciuri_subsp_sciuri_DSM_20345__.RAST.CDS.300 or Staphylococcus_sciuri_subsp_sciuri_DSM_20345__.RAST.CDS.211) and unknown gene and Staphylococcus_sciuri_subsp_sciuri_DSM_20345__.RAST.CDS.299 and Staphylococcus_sciuri_subsp_sciuri_DSM_20345__.RAST.CDS.373.
- S-Adenosyl-L-methionine + Dethiobiotin + Sulfur -> Biotin + 5-Deoxyadenosine + H+ + L-methionine in the cytosol. Biotin synthase (EC 2.8.1.6), encoded by Staphylococcus_sciuri_subsp_sciuri_DSM_20345__.RAST.CDS.2544.

tRNA Charging
- L-Glutamyl-tRNA(Glu) + H+ + NADPH -> L-Glutamate 1-semialdehyde + NADP+ + tRNA (Glu) in the cytosol. glutamyl-tRNA reductase (EC 1.2.1.70), encoded by Staphylococcus_sciuri_subsp_sciuri_DSM_20345__.RAST.CDS.150.
- ATP + L-glutamate + tRNA (Glu) -> AMP + L-Glutamyl-tRNA(Glu) + Diphosphate in the cytosol. Glutamyl-tRNA synthetase (EC 6.1.1.17), encoded by Staphylococcus_sciuri_subsp_sciuri_DSM_20345__.RAST.CDS.796.

Miscellaneous
- CO2 + H2O <-> H+ + Bicarbonate in the cytosol. Carboxylic Acid Dissociation (EC 4.2.1.1), encoded by Staphylococcus_sciuri_subsp_sciuri_DSM_20345__.RAST.CDS.2684.

Biosynthesis of siderophore group nonribosomal peptides
- H2O + Isochorismate -> 2,3-Dihydro-2,3-dihydroxybenzoate + Pyruvate in the cytosol. isochorismatase (EC 3.3.2.1), encoded by Staphylococcus_sciuri_subsp_sciuri_DSM_20345__.RAST.CDS.2552.

Nitrogen metabolism
- NADH + 2 Nitric oxide + 2 O2 -> H+ + NAD+ + 2 Nitrate in the cytosol. nitric oxide dioxygenase (EC 1.14.12.17), encoded by Staphylococcus_sciuri_subsp_sciuri_DSM_20345__.RAST.CDS.1293.
- NADPH + 2 Nitric oxide + 2 O2 -> H+ + NADP+ + 2 Nitrate in the cytosol. nitric oxide dioxygenase (EC 1.14.12.17), encoded by Staphylococcus_sciuri_subsp_sciuri_DSM_20345__.RAST.CDS.1293.

Oxidative phosphorylation
- H2O + Diphosphate -> H+ + 2 phosphate in the cytosol. Inorganic Diphosphatase (EC 3.6.1.1), encoded by Staphylococcus_sciuri_subsp_sciuri_DSM_20345__.RAST.CDS.2635.

Lipoate metabolism
- ATP + Lipoate <-> lipoyl-AMP(1-) + Diphosphate in the cytosol. RE1944 (EC 2.3.1.65), encoded by Staphylococcus_sciuri_subsp_sciuri_DSM_20345__.RAST.CDS.1219.

Others
- H2O + Peptide-L-methionine + Oxidized thioredoxin <-> Peptide-L-methionine (R)-S-oxide + Reduced thioredoxin in the cytosol. Peptide-methionine thioredoxin-disulfide S-oxidoreductase, encoded by Staphylococcus_sciuri_subsp_sciuri_DSM_20345__.RAST.CDS.2134.